A KEGG organism pathway
Organism: Alteromonas algae (Prokaryotes > Bacteria > other Gammaproteobacteria > Alteromonas)
Projected from a reference pathway through KEGG orthologs, so not all of it need apply to this organism.
Only part of this genome's gene assignments is listed here.

Reaction sequence 1 (genes listed for only part of it):
(1) IMP => N6-(1,2-Dicarboxyethyl)-AMP. Reaction R01135.
(2) N6-(1,2-Dicarboxyethyl)-AMP => AMP. N6-(1,2-Dicarboxyethyl)-AMP <=> Fumarate + AMP (R01083, EC 4.3.2.2). Catalysed by adenylosuccinate lyase: purB (ACOJRU_10005).
(3) AMP <=> ADP. Reaction R00127 or R00333.
(4) ADP <=> ATP. ATP + NDP <=> ADP + Nucleoside triphosphate (R00331, EC 2.7.4.6). Catalysed by nucleoside-diphosphate kinase: ndk (ACOJRU_12105).

Reaction sequence 2:
(1) ADP => dADP. dADP + Thioredoxin disulfide + H2O <=> Thioredoxin + ADP (R02017, EC 1.17.4.1). Catalysed by ribonucleoside-diphosphate reductase alpha chain: nrdA (ACOJRU_08430).
(2) dADP <=> dATP. ATP + dADP <=> ADP + dATP (R01137, EC 2.7.4.6). Catalysed by nucleoside-diphosphate kinase: ndk.
(3) New starting compound: GDP => dGDP. dGDP + Thioredoxin disulfide + H2O <=> GDP + Thioredoxin (R02019, EC 1.17.4.1). Catalysed by ribonucleoside-diphosphate reductase alpha chain: nrdA.
(4) dGDP <=> dGTP. ATP + dGDP <=> ADP + dGTP (R01857, EC 2.7.4.6). Catalysed by nucleoside-diphosphate kinase: ndk.
(5) New starting compound: CDP => dCDP. dCDP + Thioredoxin disulfide + H2O <=> Thioredoxin + CDP (R02024, EC 1.17.4.1). Catalysed by ribonucleoside-diphosphate reductase alpha chain: nrdA.
(6) dCDP <=> dCTP. ATP + dCDP <=> ADP + dCTP (R02326, EC 2.7.4.6). Catalysed by nucleoside-diphosphate kinase: ndk.
(7) New starting compound: UDP <=> dUDP. dUDP + Thioredoxin disulfide + H2O <=> Thioredoxin + UDP (R02018, EC 1.17.4.1). Catalysed by ribonucleoside-diphosphate reductase alpha chain: nrdA.
(8) dUDP <=> dUTP. ATP + dUDP <=> ADP + dUTP (R02331, EC 2.7.4.6). Catalysed by nucleoside-diphosphate kinase: ndk.

Reaction sequence 3 (genes listed for only part of it):
(1) IMP => Xanthosine 5'-phosphate. Reaction R01130.
(2) Xanthosine 5'-phosphate => GMP. ATP + Xanthosine 5'-phosphate + Ammonia <=> AMP + Diphosphate + GMP (R01230, EC 6.3.5.2). Catalysed by GMP synthase (glutamine-hydrolysing): guaA (ACOJRU_12045). Alternatively: ATP + Xanthosine 5'-phosphate + L-Glutamine + H2O <=> AMP + Diphosphate + GMP + L-Glutamate (R01231, EC 6.3.5.2). Catalysed by GMP synthase (glutamine-hydrolysing): guaA.
(3) GMP <=> GDP. Reaction R00332.
(4) GDP <=> GTP. ATP + GDP <=> ADP + GTP (R00330, EC 2.7.4.6). Catalysed by nucleoside-diphosphate kinase: ndk.

Reaction sequence 4 (genes listed for only part of it):
(1) UMP <=> UDP. ATP + UMP <=> ADP + UDP (R00158, EC 2.7.4.22). Catalysed by uridylate kinase: pyrH (ACOJRU_04335).
(2) UDP <=> UTP. ATP + UDP <=> ADP + UTP (R00156, EC 2.7.4.6). Catalysed by nucleoside-diphosphate kinase: ndk.
(3) UTP => CTP. Reaction R00571 or R00573.
(4) CTP <=> CDP. ATP + CDP <=> ADP + CTP (R00570, EC 2.7.4.6). Catalysed by nucleoside-diphosphate kinase: ndk.

Reaction sequence 5 (genes listed for only part of it):
(1) GMP => Guanosine. GMP + H2O <=> Guanosine + Orthophosphate (R01227, EC 3.1.3.-). Catalysed by GMP/IMP 5'-nucleotidase: yrfG (ACOJRU_16925).
(2) Guanosine <=> Guanine. Reaction R02147.
(3) Guanine => Xanthine. Guanine + H2O <=> Xanthine + Ammonia (R01676, EC 3.5.4.3). Catalysed by guanine deaminase: guaD (ACOJRU_07055).
(4) Xanthine => Urate. Reaction R02103 or R02107.

Further reactions:
- dTMP => dTDP. ATP + dTMP <=> ADP + dTDP (R02094, EC 2.7.4.9). Catalysed by dTMP kinase: tmk (ACOJRU_07620).
- dTDP <=> dTTP. ATP + dTDP <=> ADP + dTTP (R02093, EC 2.7.4.6). Catalysed by nucleoside-diphosphate kinase: ndk.
- IMP => Inosine. IMP + H2O <=> Inosine + Orthophosphate (R01126, EC 3.1.3.-). Catalysed by GMP/IMP 5'-nucleotidase: yrfG.
- AMP => Adenine. AMP + H2O <=> Adenine + D-Ribose 5-phosphate (R00182, EC 3.2.2.4). Catalysed by pyrimidine/purine-5'-nucleotide nucleosidase: ppnN (ACOJRU_04245).
- Adenine <=> AMP. AMP + Diphosphate <=> Adenine + 5-Phospho-alpha-D-ribose 1-diphosphate (R00190, EC 2.4.2.7). Catalysed by adenine phosphoribosyltransferase: apt (ACOJRU_11465).
- dGMP => Deoxyguanosine. dGMP + H2O <=> Deoxyguanosine + Orthophosphate (R01968, EC 3.1.3.89). Catalysed by 5'-deoxynucleotidase: yfbR (ACOJRU_07995), yfbR (ACOJRU_10400).
- CMP => Cytosine. CMP + H2O <=> Cytosine + D-Ribose 5-phosphate (R00510, EC 3.2.2.10). Catalysed by pyrimidine/purine-5'-nucleotide nucleosidase: ppnN.
- Uracil => UMP. UMP + Diphosphate <=> Uracil + 5-Phospho-alpha-D-ribose 1-diphosphate (R00966, EC 2.4.2.9). Catalysed by uracil phosphoribosyltransferase: upp (ACOJRU_12645).
- Uridine => UMP. ATP + Uridine <=> ADP + UMP (R00964, EC 2.7.1.48). Catalysed by uridine kinase: udk (ACOJRU_14815).
- UMP => Uracil. UMP + H2O <=> Uracil + D-Ribose 5-phosphate (R12955, EC 3.2.2.10). Catalysed by pyrimidine/purine-5'-nucleotide nucleosidase: ppnN.
- Uridine => UMP. GTP + Uridine <=> GDP + UMP (R00968, EC 2.7.1.48). Catalysed by uridine kinase: udk.
- Cytidine => CMP. ATP + Cytidine <=> ADP + CMP (R00513, EC 2.7.1.48). Catalysed by uridine kinase: udk.
- CMP <=> CDP. ATP + CMP <=> ADP + CDP (R00512, EC 2.7.4.25). Catalysed by CMP/dCMP kinase: cmk (ACOJRU_08455).
- Cytidine => CMP. GTP + Cytidine <=> GDP + CMP (R00517, EC 2.7.1.48). Catalysed by uridine kinase: udk.
- Cytidine => Uridine. Cytidine + H2O <=> Uridine + Ammonia (R01878, EC 3.5.4.5). Catalysed by cytidine deaminase: cdd (ACOJRU_09685).
- dUMP => dUDP. ATP + dUMP <=> ADP + dUDP (R02098, EC 2.7.4.9). Catalysed by dTMP kinase: tmk.
- dUMP => Deoxyuridine. dUMP + H2O <=> Deoxyuridine + Orthophosphate (R02102, EC 3.1.3.89). Catalysed by 5'-deoxynucleotidase: yfbR.
- dCMP => Deoxycytidine. dCMP + H2O <=> Deoxycytidine + Orthophosphate (R01664, EC 3.1.3.89). Catalysed by 5'-deoxynucleotidase: yfbR.
- dCMP <=> dCDP. ATP + dCMP <=> ADP + dCDP (R01665, EC 2.7.4.25). Catalysed by CMP/dCMP kinase: cmk.
- Deoxycytidine => Deoxyuridine. Deoxycytidine + H2O <=> Deoxyuridine + Ammonia (R02485, EC 3.5.4.5). Catalysed by cytidine deaminase: cdd.
- dCTP => dUTP. dCTP + H2O <=> dUTP + Ammonia (R02325, EC 3.5.4.13). Catalysed by dCTP deaminase: dcd (ACOJRU_10830).
- dTMP => Thymidine. dTMP + H2O <=> Thymidine + Orthophosphate (R01569, EC 3.1.3.89). Catalysed by 5'-deoxynucleotidase: yfbR.
- dTMP => Thymine. dTMP + H2O <=> Thymine + 2-Deoxy-D-ribose 1-phosphate (R12956, EC 3.2.2.10). Catalysed by pyrimidine/purine-5'-nucleotide nucleosidase: ppnN.
- dTTP => dTMP. dTTP + H2O <=> dTMP + Diphosphate (R11323, EC 3.6.1.9). Catalysed by nucleoside triphosphate diphosphatase: mazG (ACOJRU_03330).
- ATP => AMP. ATP + H2O <=> AMP + Diphosphate (R00087, EC 3.6.1.9). Catalysed by nucleoside triphosphate diphosphatase: mazG.
- GTP => GMP. GTP + H2O <=> GMP + Diphosphate (R00426, EC 3.6.1.9). Catalysed by nucleoside triphosphate diphosphatase: mazG.
- UTP => UMP. UTP + H2O <=> UMP + Diphosphate (R00662, EC 3.6.1.9). Catalysed by nucleoside triphosphate diphosphatase: mazG.
- CTP => CMP. CTP + H2O <=> CMP + Diphosphate (R00515, EC 3.6.1.9). Catalysed by nucleoside triphosphate diphosphatase: mazG.
- dIDP <=> dITP. ATP + dIDP <=> ADP + dITP (R03530, EC 2.7.4.6). Catalysed by nucleoside-diphosphate kinase: ndk.
- 2'-Deoxyinosine 5'-phosphate => Deoxyinosine. 2'-Deoxyinosine 5'-phosphate + H2O <=> Deoxyinosine + Orthophosphate (R12958, EC 3.1.3.89). Catalysed by 5'-deoxynucleotidase: yfbR.
- IDP <=> ITP. ATP + IDP <=> ADP + ITP (R00722, EC 2.7.4.6). Catalysed by nucleoside-diphosphate kinase: ndk.
- dAMP => Deoxyadenosine. dAMP + H2O <=> Deoxyadenosine + Orthophosphate (R02088, EC 3.1.3.89). Catalysed by 5'-deoxynucleotidase: yfbR.

Name of this pathway: Nucleotide metabolism - Alteromonas algae
KEGG pathway aale01232
Class: Pathway map

Modules complete in this genome:
- Adenine ribonucleotide biosynthesis, IMP => ADP,ATP (M00049)
